Valine, leucine and isoleucine biosynthesis in Intestinibacter bartlettii DSM 16795
Subsystem of . (ModelSEED/MicrobiomeNotebooks), a genome-scale metabolic model of Intestinibacter bartlettii DSM 16795. It holds 14 reactions and 10 genes.
The model file names no subsystems; reactions are grouped by the subsystem or pathway that their identifiers have in BiGG, VMH, KEGG or MetaCyc, so a group may be only a fragment of its pathway.

1. (R)-2,3-Dihydroxy-3-methylpentanoate:NADP+ oxidoreductase (isomerizing) (rxn03435_c0), EC 1.1.1.86
   NADP + 2,3-Dihydroxy-3-methylvalerate ⇌ NADPH + H+ + (R)-3-Hydroxy-3-methyl-2-oxopentanoate  (cytosol)
   Genes: ABMLLK_06070 or ABMLLK_06070 or ABMLLK_06070

2. (S)-2-Aceto-2-hydroxybutanoate:NADP+ oxidoreductase (isomerizing) (rxn03436_c0), EC 1.1.1.86, 5.4.99.3
   2-Aceto-2-hydroxybutanoate ⇌ (R)-3-Hydroxy-3-methyl-2-oxopentanoate  (cytosol)
   Genes: ABMLLK_06070 or ABMLLK_06070 or ABMLLK_06070

3. 3-Isopropylmalate hydro-lyase (rxn02811_c0), EC 4.2.1.33
   3-Isopropylmalate ⇌ H2O + 2-Isopropylmaleate  (cytosol)
   Genes: ABMLLK_02690 and ABMLLK_02695

4. 2-Isopropylmalate hydro-lyase (rxn02789_c0), EC 4.2.1.33
   2-Isopropylmalate ⇌ H2O + 2-Isopropylmaleate  (cytosol)
   Genes: ABMLLK_02695 or ABMLLK_02690

5. 3-Isopropylmalate:NAD+ oxidoreductase (rxn03062_c0), EC 1.1.1.85
   NAD + 3-Isopropylmalate ⇌ NADH + H+ + 2-isopropyl-3-oxosuccinate  (cytosol)
   Genes: ABMLLK_02700

6. 2-Oxo-4-methyl-3-carboxypentanoate decarboxylation (rxn01208_c0)
   H+ + 2-isopropyl-3-oxosuccinate → CO2 + 4MOP  (cytosol)

7. (R)-2,3-Dihydroxy-3-methylpentanoate hydro-lyase (rxn03437_c0), EC 4.2.1.9
   2,3-Dihydroxy-3-methylvalerate → H2O + 3MOP  (cytosol)
   Genes: ABMLLK_11460

8. (2R,3S)-3-methylmalate:NAD+ oxidoreductase (rxn00735_c0), EC 1.1.1.85
   NADH + CO2 + 2-Oxobutyrate ⇌ NAD + D-erythro-3-Methylmalate  (cytosol)
   Genes: ABMLLK_02700

9. (R)-2,3-Dihydroxy-3-methylbutanoate:NADP+ oxidoreductase (isomerizing) (rxn03068_c0), EC 1.1.1.86
   NADP + 2,3-Dihydroxy-isovalerate ⇌ NADPH + H+ + 2-Oxo-3-hydroxyisovalerate  (cytosol)
   Genes: ABMLLK_06070 or ABMLLK_06070 or ABMLLK_06070

10. (R)-2,3-Dihydroxy-3-methylbutanoate hydro-lyase (rxn15467_c0), EC 4.2.1.9
   (2R)-2,3-dihydroxy-3-methylbutanoate → H2O + 3-Methyl-2-oxobutanoate  (cytosol)
   Genes: ABMLLK_11460

11. acetyl-CoA:3-methyl-2-oxobutanoate C-acetyltransferase (thioester-hydrolysing, carboxymethyl-forming) (rxn00902_c0), EC 2.3.3.13, 4.1.3.12
   H2O + Acetyl-CoA + 3-Methyl-2-oxobutanoate → CoA + H+ + 2-Isopropylmalate  (cytosol)
   Genes: ABMLLK_02685

12. L-Valine:pyruvate aminotransferase (rxn00904_c0), EC 2.6.1.66
   L-Alanine + 3-Methyl-2-oxobutanoate → Pyruvate + L-Valine  (cytosol)

13. pyruvate:2-oxobutanoate acetaldehydetransferase (decarboxylating) (rxn08043_c0), EC 2.2.1.6
   Pyruvate + H+ + 2-Oxobutyrate → CO2 + 2-Aceto-2-hydroxybutanoate  (cytosol)
   Genes: ABMLLK_10280 and (ABMLLK_06075 or ABMLLK_10270 or ABMLLK_10275)

14. pyruvate:pyruvate acetaldehydetransferase (decarboxylating) (rxn15021_c0), EC 2.2.1.6, 4.1.3.18
   2 Pyruvate + H+ → CO2 + (2S)-2-hydroxy-2-methyl-3-oxobutanoate  (cytosol)
   Genes: ABMLLK_10280 and (ABMLLK_06075 or ABMLLK_10270 or ABMLLK_10275)